One subsystem of m9-EX_glc_e:2.48-EX_glcn_e:2.48-EX_fru_e:0.44Context_Model (extrevaro/e-merlin), a genome-scale metabolic model of Pseudomonas putida KT2440: 3 reactions and 3 genes.
The model file names no subsystems; reactions are grouped by the subsystem or pathway that their identifiers have in BiGG, VMH, KEGG or MetaCyc, so a group may be only a fragment of its pathway.

reaction | equation | compartment | EC | gene rule | PMID
Acetyl-CoA synthase (propionate) | ATP C10H12N5O13P3 + CoA + Propionate (n-C3:0) => AMP C10H12N5O7P + Propanoyl-CoA + Diphosphate | cytosol | 6.2.1.17 | PP_2351 | -
(S)-Methylmalonate semialdehyde:NAD+ oxidoreductase (CoA-propanoylating) | CoA + (S)-Methylmalonate semialdehyde + NAD+ => CO2 + NADH + Propanoyl-CoA | cytosol | 1.2.1.27 | PP_4667 | -
Acetoacetyl-CoA:acetate CoA-transferase | Acetoacetate + ATP C10H12N5O13P3 + CoA => Acetoacetyl-CoA + AMP C10H12N5O7P + Diphosphate | cytosol | 6.2.1.16 | PP_3071 | -

Genes: PP_2351, PP_4667, PP_3071

Subsystem: Propanoate metabolism